Photosynthesis/respiration in Synechocystis sp. PCC 6803
Subsystem of Synechocystis_6803 (krotlkpt/syn-growth-fit), a genome-scale metabolic model of Synechocystis sp. PCC 6803. It holds 8 reactions and 29 genes.
The model file names no subsystems; reactions are grouped by the subsystem or pathway that their identifiers have in BiGG, VMH, KEGG or MetaCyc, so a group may be only a fragment of its pathway.

- 2 NADPH + 2 H+ + Oxygen → 2 NADP+ + 2 H2O in the cytosol. Mehler reaction, encoded by sll0550 and sll1521.
- NADH [cytosol] + Plastoquinone-9 [thylakoid membrane] + H+ [cytosol] → NAD+ [cytosol] + Plastoquinol-9 [thylakoid membrane]. NADH:plastoquinone reductase (non-electrogenic) (EC 1.6.99.3), encoded by sll1484 or slr0851 or slr1743.
- 2 Plastoquinol-9 [thylakoid membrane] + Oxygen [cytosol] + 4 H+ [cytosol] → 2 Plastoquinone-9 [thylakoid membrane] + 4 H+ [thylakoid] + 2 H2O [cytosol]. Cytochrome bd oxidase (plastoquinone utilizing, non-proton translocating) (EC 1.10.3.-), encoded by slr1379 and slr1380 and slr0120.
- Succinate [cytosol] + Plastoquinone-9 [thylakoid membrane] → Plastoquinol-9 [thylakoid membrane] + Fumarate [cytosol]. Succinate dehydrogenase (plastoquinone utilizing, thylakoid membrane localized) (EC 1.3.5.1), encoded by sll0823 and sll1625 and slr1233 and slr0201.
- Plastoquinol-9 [thylakoid membrane] + 2 Oxidized plastocyanin [thylakoid] → Plastoquinone-9 [thylakoid membrane] + 2 H+ [thylakoid] + 2 Reduced plastocyanin [thylakoid]. Cytb6f complex (EC 1.10.9.1), encoded by sll1182 and sll1316 and sll1317 and slr0342 and slr0343 and slr1185 and sml0004 and smr0003 and smr0010 and sll1796 and ssl3803.
- 4 Reduced plastocyanin [thylakoid] + Oxygen [cytosol] + 8 H+ [cytosol] → 4 Oxidized plastocyanin [thylakoid] + 4 H+ [thylakoid] + 2 H2O [cytosol]. Cytochrome aa3 oxidase (plastocyanin utilizing, H+/e-:  0.9) (EC 1.9.3.1), encoded by (slr1136 and slr1137 and slr1138) or (sll0813 and slr2082 and slr2083).
- NADH [cytosol] + Plastoquinone-9 [cytosolic membrane] + H+ [cytosol] → NAD+ [cytosol] + Plastoquinol-9 [cytosolic membrane]. NADH:plastoquinone reductase (non-electrogenic) (EC 1.6.99.3), encoded by sll1484 or slr0851 or slr1743.
- 2 Plastoquinol-9 [cytosolic membrane] + Oxygen [cytosol] + 4 H+ [cytosol] → 2 Plastoquinone-9 [cytosolic membrane] + 4 H+ [periplasm] + 2 H2O [cytosol]. Cytochrome bd oxidase (plastoquinone utilizing, non-proton translocating) (EC 1.10.3.-), encoded by slr1379 and slr1380.